Steroid degradation in Bacillus coagulans (strain 2-6)
Subsystem of Path2Models BMID000000140915, a genome-scale metabolic model of Bacillus coagulans (strain 2-6). It holds 6 reactions and 1 gene.
The model assigns no subsystems; reactions are grouped by the KEGG pathway of their KEGG reaction, so a group may be only a fragment of its pathway. Arrows are two-way because the pipeline did not curate directions.

1. 4,5:9,10-diseco-3-hydroxy-5,9,17-trioxoandrosta-1(10),2-diene-4-oate hydrolase ( (2Z,4Z)-2-hydroxyhexa-2,4-dienoate-forming), EC 3.7.1.17
   H2O + 3-Hydroxy-5,9,17-trioxo-4,5:9,10-disecoandrosta-1(10),2-dien-4-oate <-> H(+) + 2-Hydroxy-cis-hex-2,4-dienoate + 9,17-dioxo-1,2,3,4,10,19-hexanorandrostan-5-oate  (intracellular)

2. 3,4-Dihydroxy-9,10-secoandrosta-1,3,5(10)-triene-9,17-dione:oxygen 4,5-oxidoreductase (decyclizing), EC 1.13.11.25
   H(+) + 3-Hydroxy-5,9,17-trioxo-4,5:9,10-disecoandrosta-1(10),2-dien-4-oate <-> 3,4-dihydroxy-9,10-secoandrosta-1,3,5(10)-triene-9,17-dione + dioxygen  (intracellular)

3. 3-hydroxy-9,10-secoandrosta-1,3,5(10)-triene-9,17-dione,FMNH2:oxygen oxidoreductase, EC 1.14.14.12
   H(+) + H2O + 3,4-dihydroxy-9,10-secoandrosta-1,3,5(10)-triene-9,17-dione + flavin mononucleotide <-> FMNH2 + dioxygen + 3-hydroxy-9,10-secoandrosta-1,3,5(10)-triene-9,17-dione  (intracellular)
   Genes: MetaCyc_GHC1_638_MONOMER

4. R09885
   3-hydroxy-9,10-secoandrosta-1,3,5(10)-triene-9,17-dione <-> 9alpha-hydroxyandrosta-1,4-diene-3,17-dione  (intracellular)

5. androsta-1,4-diene-3,17-dione,NADH:oxygen oxidoreductase (9alpha-hydroxylating), EC 1.14.13.142
   H2O + 9alpha-hydroxyandrosta-1,4-diene-3,17-dione + NAD(+) <-> H(+) + NADH(2-) + androsta-1,4-diene-3,17-dione + dioxygen  (intracellular)

6. androstenedione:acceptor Delta1-oxidoreductase, EC 1.3.99.4
   androstenedione + an oxidized electron acceptor <-> AH2 + androsta-1,4-diene-3,17-dione  (intracellular)